Biotin metabolism in an organism or community that the file does not name
Subsystem of 2014_07_24_model (marichards/methanococcus), a genome-scale metabolic model of an organism or community that the file does not name. It holds 4 reactions and 4 genes.
The model file names no subsystems; reactions are grouped by the subsystem or pathway that their identifiers have in BiGG, VMH, KEGG or MetaCyc, so a group may be only a fragment of its pathway.

1. 6-Carboxyhyxanoate:CoA ligase (AMP-forming) (rxn02296_c0), EC 6.2.1.14
   H + CoA + ATP + Pimelate => PPi + AMP + Pimeloyl-CoA  (cytosol)
   Genes: mmp1575

2. 6-Carboxyhexanoyl-CoA:L-alanine C-carboxyhexanoyltransferase (rxn02297_c0), EC 2.3.1.47
   H + L-Alanine + Pimeloyl-CoA => CO2 + CoA + 8-Amino-7-oxononanoate  (cytosol)
   Genes: mmp1574

3. S-Adenosyl-L-methionine:8-amino-7-oxononanoate aminotransferase (rxn02312_c0), EC 2.6.1.62
   S-Adenosyl-L-methionine + 8-Amino-7-oxononanoate <=> 7-8-Diaminononanoate + S-Adenosyl-4-methylthio-2-oxobutanoate  (cytosol)
   Genes: mmp0865

4. 7,8-Diaminononanoate:carbon-dioxide cyclo-ligase (rxn02277_c0), EC 6.3.3.3
   CO2 + ATP + 7-8-Diaminononanoate => 3 H + Phosphate + ADP + Dethiobiotin  (cytosol)
   Genes: mmp1573

Genes: mmp1575, mmp1574, mmp1573, mmp0865